Citrate cycle (TCA cycle) - Secondary endosymbiont of Trabutina mannipara
KEGG pathway senm00020
Organism: Secondary endosymbiont of Trabutina mannipara (Prokaryotes > Bacteria > Enterobacteria > unclassified mealybug symbionts)
The steps and any description are KEGG's general ones. This genome's genes are matched to them by orthology.
Only part of this genome's gene assignments is listed here.
Class: Metabolism > Carbohydrate metabolism

The citrate cycle (TCA cycle, Krebs cycle) is an important aerobic pathway for the final steps of the oxidation of carbohydrates and fatty acids. The cycle starts with acetyl-CoA, the activated form of acetate, derived from glycolysis and pyruvate oxidation for carbohydrates and from beta oxidation of fatty acids. The two-carbon acetyl group in acetyl-CoA is transferred to the four-carbon compound of oxaloacetate to form the six-carbon compound of citrate. In a series of reactions two carbons in citrate are oxidized to CO2 and the reaction pathway supplies NADH for use in the oxidative phosphorylation and other metabolic processes. The pathway also supplies important precursor metabolites including 2-oxoglutarate. At the end of the cycle the remaining four-carbon part is transformed back to oxaloacetate. According to the genome sequence data, many organisms seem to lack genes for the full cycle, but contain genes for specific segments.

Reactions
- Succinyl-CoA <=> Succinate. ATP + Succinate + CoA <=> ADP + Orthophosphate + Succinyl-CoA (R00405, EC 6.2.1.5). Catalysed by succinyl-CoA synthetase alpha subunit: sucD (TRABTM_A_00370); succinyl-CoA synthetase beta subunit: sucC (TRABTM_A_00360).
